Pentose phosphate pathway in Methanohalophilus mahii (strain ATCC 35705 / DSM 5219 / SLP)
Subsystem of Path2Models BMID000000140339, a genome-scale metabolic model of Methanohalophilus mahii (strain ATCC 35705 / DSM 5219 / SLP). It holds 12 reactions and 26 genes.
The model assigns no subsystems; reactions are grouped by the KEGG pathway of their KEGG reaction, so a group may be only a fragment of its pathway. Arrows are two-way because the pipeline did not curate directions.

1. D-fructose-1,6-bisphosphate D-glyceraldehyde-3-phosphate-lyase (glycerone-phosphate-forming), EC 4.1.2.13
   D-fructofuranose 1,6-bisphosphate(4-) <=> D-glyceraldehyde 3-phosphate + glycerone phosphate  (intracellular)
   Genes: MMAH_RS01015 or MMAH_RS01190 or MMAH_RS03495 or MetaCyc_GHP5_242_MONOMER or MetaCyc_GHP5_716_MONOMER
   KEGG R01068, R01070

2. D-Fructose-1,6-bisphosphate 1-phosphohydrolase, EC 3.1.3.11
   H2O + D-fructofuranose 1,6-bisphosphate(4-) <=> beta-D-fructofuranose 6-phosphate(2-) + phosphate  (intracellular)
   Genes: glpX or MMAH_RS08205 or pfkC or MetaCyc_GHP5_1197_MONOMER or MetaCyc_GHP5_1708_MONOMER
   KEGG R00762, R04780

3. alpha-D-Glucose 6-phosphate ketol-isomerase, EC 5.3.1.9
   beta-D-fructofuranose 6-phosphate(2-) <=> alpha-D-glucose 6-phosphate(2-)  (intracellular)
   Genes: MMAH_RS09015 or MetaCyc_GHP5_1861_MONOMER
   KEGG R02740

4. alpha-D-Glucose 6-phosphate ketol-isomerase, EC 5.1.3.15, 5.3.1.9
   alpha-D-glucose 6-phosphate(2-) <=> beta-D-glucose 6-phosphate(2-)  (intracellular)
   Genes: MMAH_RS09015
   KEGG R02739

5. ADP:D-fructose-6-phosphate 1-phosphotransferase, EC 2.7.1.146
   H(+) + AMP + D-fructofuranose 1,6-bisphosphate(4-) <=> ADP + beta-D-fructofuranose 6-phosphate(2-)  (intracellular)
   Genes: MMAH_RS08205 or pfkC or glpX or MetaCyc_GHP5_1695_MONOMER or MetaCyc_GHP5_1696_MONOMER
   KEGG R05805, R09084

6. D-arabino-hex-3-ulose-6-phosphate isomerase, EC 5.3.1.27
   beta-D-fructofuranose 6-phosphate(2-) <=> D-arabino-hex-3-ulose 6-phosphate(2-)  (intracellular)
   Genes: hxlA or hxlB or MetaCyc_GHP5_1926_MONOMER
   KEGG R05339, R09780

7. D-arabino-hex-3-ulose-6-phosphate formaldehyde-lyase (D-ribulose-5-phosphate-forming), EC 4.1.2.-, 4.1.2.43
   D-ribulose 5-phosphate(2-) + formaldehyde <=> D-arabino-hex-3-ulose 6-phosphate(2-)  (intracellular)
   Genes: MMAH_RS01155 or hxlA or MetaCyc_GHP5_235_MONOMER or MetaCyc_GHP5_1259_MONOMER
   KEGG R05338

8. ATP:D-fructose-6-phosphate 1-phosphotransferase, EC 2.7.1.11
   H(+) + D-fructofuranose 1,6-bisphosphate(4-) + ADP <=> ATP + beta-D-fructofuranose 6-phosphate(2-)  (intracellular)
   Genes: MMAH_RS08205 or pfkC or glpX
   KEGG R00756, R04779

9. ATP:D-ribose-5-phosphate diphosphotransferase, EC 2.7.6.1
   H(+) + AMP + 5-phosphoribosyl diphosphate <=> ATP + D-ribose 5-phosphate  (intracellular)
   Genes: MMAH_RS09395 or MetaCyc_GHP5_1938_MONOMER
   KEGG R01049

10. D-ribose-5-phosphate aldose-ketose-isomerase, EC 5.3.1.20, 5.3.1.6
   D-ribulose 5-phosphate(2-) <=> D-ribose 5-phosphate  (intracellular)
   Genes: rpiA or MetaCyc_GHP5_882_MONOMER
   KEGG R01056

11. D-Ribose 1,5-phosphomutase, EC 5.4.2.2, 5.4.2.7
   alpha-D-ribose 1-phosphate(2-) <=> D-ribose 5-phosphate  (intracellular)
   Genes: glmM
   KEGG R01057

12. ATP:ribose-1,5-bisphosphate phosphotransferase, EC 2.7.4.23
   5-phosphoribosyl diphosphate + ADP <=> ATP + alpha-D-ribose 1,5-bisphosphate  (intracellular)
   Genes: MetaCyc_GHP5_1318_MONOMER
   KEGG R06836

Genes: MMAH_RS01015, MMAH_RS01190, MMAH_RS03495, MetaCyc_GHP5_242_MONOMER, MetaCyc_GHP5_716_MONOMER, glpX, MMAH_RS08205, pfkC, MetaCyc_GHP5_1197_MONOMER, MetaCyc_GHP5_1708_MONOMER, MMAH_RS09015, MetaCyc_GHP5_1861_MONOMER, MetaCyc_GHP5_1695_MONOMER, MetaCyc_GHP5_1696_MONOMER, MMAH_RS09395, MetaCyc_GHP5_1938_MONOMER, rpiA, MetaCyc_GHP5_882_MONOMER, glmM, MMAH_RS01155, hxlA, MetaCyc_GHP5_235_MONOMER, MetaCyc_GHP5_1259_MONOMER, hxlB, MetaCyc_GHP5_1926_MONOMER, MetaCyc_GHP5_1318_MONOMER